One subsystem of BY (cumbof/muODE), a genome-scale metabolic model of an organism or community that the file does not name: 6 reactions and 4 genes.

1. dTTP:alpha-D-glucose-1-phosphate thymidylyltransferase, EC 2.7.7.24
   Glucose-1-phosphate + TTP <=> PPi + dTDPglucose  (cytosol)
   Genes: CM170637_1_4892

2. dTDPglucose 4,6-hydro-lyase, EC 4.2.1.46
   dTDPglucose => H2O + dTDP-4-oxo-6-deoxy-D-glucose  (cytosol)
   Genes: CM170637_1_4891

3. 4,6-Dideoxy-4-oxo-dTDP-D-glucose 2,3-hydro-lyase (dTDP-3,4-dioxo-2,6-dideoxy-D-glucose-forming), EC 4.2.1.159
   dTDP-4-oxo-6-deoxy-D-glucose => H2O + dTDP-3,4-dioxo-2,6-dideoxy-D-glucose  (cytosol)
   Genes: CM170637_1_4063

4. dTDP-4-oxo-2,6-dideoxy-D-glucose:NADP+ 3-oxidoreductase, EC 1.1.1.384
   H+ + NADPH + dTDP-3,4-dioxo-2,6-dideoxy-D-glucose <=> NADP + dTDP-4-oxo-2,6-dideoxy-D-glucose  (cytosol)
   Genes: CM170637_1_4062

5. rxn04292, EC 1.1.1.384
   2 H+ + NADPH + dTDP 1-ester with (6R)-5,6-dihydro-4-hydroxy-6-methyl-5-oxo-2H-pyran <=> NADP + dTDP-4-oxo-2,6-dideoxy-D-glucose  (cytosol)
   Genes: CM170637_1_4062

6. rxn04290, EC 4.2.1.159
   dTDP-4-oxo-6-deoxy-D-glucose => H2O + H+ + dTDP 1-ester with (6R)-5,6-dihydro-4-hydroxy-6-methyl-5-oxo-2H-pyran  (cytosol)
   Genes: CM170637_1_4063

Subsystem: dTDP-beta-L-digitoxose biosynthesis